One subsystem of Gut microbiome atlas model msp_1057c, a genome-scale metabolic model of Peptoniphilus lacrimalis (metagenomic species pangenome msp_1057c): 5 reactions.
The model file names no subsystems; reactions are grouped by the subsystem or pathway that their identifiers have in BiGG, VMH, KEGG or MetaCyc, so a group may be only a fragment of its pathway.

reaction | equation | compartment | EC | gene rule | PMID
Tetrahydrofolate:L-glutamate gamma-ligase (ADP-forming) | ATP + L-Glutamate + Tetrahydrofolate => ADP + Phosphate + H+ + THF-L-glutamate | cytosol | 6.3.2.17 | - | -
7,8-dihydropteroate:L-glutamate ligase (ADP-forming) | ATP + L-Glutamate + Dihydropteroate => ADP + Phosphate + H+ + Dihydrofolate | cytosol | 6.3.2.12, 6.3.2.17 | - | -
2-Amino-4-hydroxy-6-(erythro-1,2,3-trihydroxypropyl) | 3 H2O + 7,8-Dihydroneopterin 3'-triphosphate => 3 Phosphate + 3 H+ + Dihydroneopterin | cytosol | 3.1.3.1 | - | -
2-Amino-4-hydroxy-6-(D-erythro-1,2,3-trihydroxypropyl)-7,8- | Dihydroneopterin <=> Glycolaldehyde + 6-hydroxymethyl dihydropterin | cytosol | 4.1.2.25 | - | -
ATP:2-amino-4-hydroxy-6-hydroxymethyl-7,8-dihydropteridine | ATP + 6-hydroxymethyl dihydropterin => AMP + 2-Amino-4-hydroxy-6-hydroxymethyl-7-8-dihydropteridinediphosphate | cytosol | 2.7.6.3 | - | -

Subsystem: Folate biosynthesis